One subsystem of Path2Models BMID000000140226, a genome-scale metabolic model of Streptococcus sanguinis (strain SK36): 2 reactions and 1 gene.
The model assigns no subsystems; reactions are grouped by the KEGG pathway of their KEGG reaction, so a group may be only a fragment of its pathway. Arrows are two-way because the pipeline did not curate directions.

1. Glutathione: 15-HPETE oxidoreductase, EC 1.11.1.9
   15(S)-HPETE(1-) + 2 glutathione <=> glutathione disulfide(2-) + H2O + 15(S)-HETE(1-)  (intracellular)
   Genes: SSA_1523

2. Glutathione: 5-HPETE oxidoreductase, EC 1.11.1.9
   2 glutathione + 5(S)-HPTE <=> glutathione disulfide(2-) + H2O + 5-hydroxy-6E,8Z,11Z,14Z-icosatetraenoate  (intracellular)
   Genes: SSA_1523

Subsystem: Arachidonic acid metabolism